# Mismatch repair - Salmonella enterica subsp. enterica serovar Heidelberg 41578
KEGG pathway seeh03430
Organism: Salmonella enterica subsp. enterica serovar Heidelberg 41578 (Prokaryotes > Bacteria > Enterobacteria > Salmonella)
Genes are placed on KEGG's reference pathway by orthology. The organism may not use every step.
Class: Genetic Information Processing > Replication and repair

Genes:
- SEEH1578_23355: DNA mismatch repair protein MutS [K03555]
- mutL (SEEH1578_07965): DNA mismatch repair protein [K03572]
- SEEH1578_01080: DNA mismatch repair protein [K03573]
- uvrD (SEEH1578_05830): DNA-dependent helicase II [K03657; EC 5.6.2.4]
- sbcB (SEEH1578_19615): exonuclease I [K01141; EC 3.1.11.1]
- xseA (SEEH1578_21870): exodeoxyribonuclease VII large subunit [K03601; EC 3.1.11.6]
- SEEH1578_11550: exodeoxyribonuclease VII small subunit [K03602; EC 3.1.11.6]
- SEEH1578_18695: exodeoxyribonuclease X [K10857; EC 3.1.11.-]
- SEEH1578_01325: ssDNA exonuclease RecJ [K07462; EC 3.1.-.-]
- SEEH1578_00230: single-stranded DNA-binding protein [K03111]
- SEEH1578_07445: single-stranded DNA-binding protein [K03111]
- dnaE (SEEH1578_10275): DNA polymerase III subunit alpha [K02337; EC 2.7.7.7]
- SEEH1578_05355: DNA polymerase III subunit beta [K02338; EC 2.7.7.7]
- SEEH1578_11850: DNA polymerase III subunits gamma and tau [K02343; EC 2.7.7.7]
- holA (SEEH1578_12665): DNA polymerase III subunit delta [K02340; EC 2.7.7.7]
- SEEH1578_15240: DNA polymerase III subunit delta' [K02341; EC 2.7.7.7]
- SEEH1578_00515: YacC [K02342; EC 2.7.7.7]
- SEEH1578_10410: DNA polymerase III subunit epsilon [K02342; EC 2.7.7.7]
- SEEH1578_18685: DNA polymerase III subunit theta [K02345; EC 2.7.7.7]
- SEEH1578_08450: DNA polymerase III subunit chi [K02339; EC 2.7.7.7]
- SEEH1578_08825: DNA polymerase III subunit psi [K02344; EC 2.7.7.7]
- ligB (SEEH1578_04785): NAD-dependent DNA ligase LigB [K01972; EC 6.5.1.2]
- ligA (SEEH1578_21450): NAD-dependent DNA ligase LigA [K01972; EC 6.5.1.2]
- SEEH1578_03500: DNA adenine methylase [K06223; EC 2.1.1.72]
- SEEH1578_14245: Methyl-directed repair DNA adenine methylase [K06223; EC 2.1.1.72]
